One subsystem of AGORA2 Enterobacter nov ERR2221350, a genome-scale metabolic model of Enterobacter nov ERR2221350, version 2.01: 22 reactions and 17 genes.

reaction | equation | compartment | EC | gene rule | PMID
oxidoreductase | 2-Octaprenyl-3-methyl-6-methoxy-1,4-benzoquinone + Nicotinamide adenine dinucleotide phosphate - reduced + O2 → Water + Nicotinamide adenine dinucleotide phosphate + 2-Octaprenyl-3-methyl-5-hydroxy-6-methoxy-1,4-benzoquinone | cytosol | 1.14.13.- | ERR2221350.contigs.RAST.CDS.4181 | -
3-demethylubiquinone-9 3-o-methyltransferase | S-Adenosyl-L-methionine + 2-Octaprenyl-3-methyl-5-hydroxy-6-methoxy-1,4-benzoquinone ⇌ S-Adenosyl-L-homocysteine + Ubiquinone-8 | cytosol | 2.1.1.64 | ERR2221350.contigs.RAST.CDS.4785 | -
Chorismate pyruvate lyase | chorismate → 4-hydroxybenzoate + Pyruvate | cytosol | 4.1.3.40 | ERR2221350.contigs.RAST.CDS.5747 | -
Hydroxybenzoate octaprenyltransferase | 4-hydroxybenzoate + all-trans-Octaprenyl diphosphate → 3-Octaprenyl-4-hydroxybenzoate + Diphosphate | cytosol | 2.5.1.39 | ERR2221350.contigs.RAST.CDS.5748 | -
Octaprenyl-hydroxybenzoate decarboxylase | 3-Octaprenyl-4-hydroxybenzoate + proton → 2-Octaprenylphenol + Carbon dioxide | cytosol | 4.1.1.- | ERR2221350.contigs.RAST.CDS.3725 or ERR2221350.contigs.RAST.CDS.3025 or (ERR2221350.contigs.RAST.CDS.687 or ERR2221350.contigs.RAST.CDS.4872) | -
R04987 | 2-Octaprenylphenol + proton + Nicotinamide adenine dinucleotide phosphate - reduced + O2 → 2-Octaprenyl-6-hydroxyphenol + Water + Nicotinamide adenine dinucleotide phosphate | cytosol | 1.14.13.- | ERR2221350.contigs.RAST.CDS.3719 | -
2-octaprenyl-6-hydroxyphenol methylase | 2-Octaprenyl-6-hydroxyphenol + S-Adenosyl-L-methionine → 2-Octaprenyl-6-methoxyphenol + S-Adenosyl-L-homocysteine + proton | cytosol | 2.1.1.222, 2.1.1.64 | ERR2221350.contigs.RAST.CDS.4785 | -
2-octaprenyl-6-methoxyphenol hydroxylase | 2-Octaprenyl-6-methoxyphenol + O2 → 2-Octaprenyl-6-methoxy-1,4-benzoquinone + Water | cytosol | 1.14.13.- | ERR2221350.contigs.RAST.CDS.716 | -
2-octaprenyl-6-methoxyphenol hydroxylase (anaerobic) | 2-Octaprenyl-6-methoxyphenol + 2 ATP + 3 Water + Nicotinamide adenine dinucleotide → 2-Octaprenyl-6-methoxy-1,4-benzoquinol + 2 ADP + 3 proton + Nicotinamide adenine dinucleotide - reduced + 2 hydrogenphosphate | cytosol | 1.14.13.- | - | -
2-Octaprenyl-6-methoxy-benzoquinol methylase | 2-Octaprenyl-6-methoxy-1,4-benzoquinol + S-Adenosyl-L-methionine → 2-Octaprenyl-3-methyl-6-methoxy- 1,4-benzoquinol + S-Adenosyl-L-homocysteine + proton | cytosol | 2.1.1.201 | - | -
2-Octaprenyl-3-methyl-6-methoxy-1,4-benzoquinol hydroxylase (anaerobic) | 2-Octaprenyl-3-methyl-6-methoxy- 1,4-benzoquinol + 2 ATP + 3 Water + Nicotinamide adenine dinucleotide → 2-Octaprenyl-3-methyl-5-hydroxy-6-methoxy-1,4-benzoquinol + 2 ADP + 3 proton + Nicotinamide adenine dinucleotide - reduced + 2 hydrogenphosphate | cytosol | 1.14.13.- | - | -
3-Dimethylubiquinonol 3-methyltransferase | 2-Octaprenyl-3-methyl-5-hydroxy-6-methoxy-1,4-benzoquinol + S-Adenosyl-L-methionine → S-Adenosyl-L-homocysteine + proton + Ubiquinol-8 | cytosol | 2.1.1.64 | - | -
2-Octaprenylphenol hydroxylase (anaerobic) | 2-Octaprenylphenol + 2 ATP + 3 Water + Nicotinamide adenine dinucleotide → 2-Octaprenyl-6-hydroxyphenol + 2 ADP + 3 proton + Nicotinamide adenine dinucleotide - reduced + 2 hydrogenphosphate | cytosol | - | - | -
isochorismate synthase | chorismate ⇌ Isochorismate | cytosol | 5.4.99.6 | ERR2221350.contigs.RAST.CDS.4816 or ERR2221350.contigs.RAST.CDS.4103 or ERR2221350.contigs.RAST.CDS.4816 | -
2-succinyl-5-enolpyruvyl-6-hydroxy-3-cyclohexene-1-carboxylic-acid synthase | 2-Oxoglutarate + proton + Isochorismate → 2-Succinyl-5-enolpyruvyl-6-hydroxy-3-cyclohexene-1-carboxylate + Carbon dioxide | cytosol | 2.2.1.9 | ERR2221350.contigs.RAST.CDS.4815 | -
2-succinyl-6-hydroxy-2,4-cyclohexadiene-1-carboxylate synthase | 2-Succinyl-5-enolpyruvyl-6-hydroxy-3-cyclohexene-1-carboxylate → 2-Succinyl-6-hydroxy-2,4-cyclohexadiene-1-carboxylate + Pyruvate | cytosol | 4.2.99.20 | ERR2221350.contigs.RAST.CDS.4814 | -
O-succinylbenzoate-CoA synthase | 2-Succinyl-6-hydroxy-2,4-cyclohexadiene-1-carboxylate → Water + o-Succinylbenzoate | cytosol | 4.2.1.- | ERR2221350.contigs.RAST.CDS.4812 | -
o-succinylbenzoate-CoA ligase | ATP + Coenzyme A + o-Succinylbenzoate → AMP + Diphosphate + O-Succinylbenzoyl-CoA | cytosol | 6.2.1.26 | ERR2221350.contigs.RAST.CDS.4811 | -
1,4-dihydroxy-2-naphthoyl-CoA synthase | proton + O-Succinylbenzoyl-CoA → 1,4-Dihydroxy-2-naphthoyl-CoA + Water | cytosol | - | ERR2221350.contigs.RAST.CDS.4813 | -
naphthoate synthase | O-Succinylbenzoyl-CoA → Coenzyme A + 1,4-Dihydroxy-2-naphthoate | cytosol | 4.1.3.36 | ERR2221350.contigs.RAST.CDS.4813 | -
1,4-dihydroxy-2-naphthoate octaprenyltransferase | 1,4-Dihydroxy-2-naphthoate + proton + all-trans-Octaprenyl diphosphate → 2-Demethylmenaquinol 8 + Carbon dioxide + Diphosphate | cytosol | 2.5.1.74 | - | -
S-adenosylmethione:2-demthylmenaquinole methyltransferase (menaquinone 8) | 2-Demethylmenaquinol 8 + S-Adenosyl-L-methionine → S-Adenosyl-L-homocysteine + proton + Menaquinol 8 | cytosol | 2.1.1.163 | - | -

Subsystem: Ubiquinone and other terpenoid-quinone biosynthesis